L-aspartate degradation II (aerobic) in an organism or community that the file does not name
Subsystem of bin_022 (David-Lee86/min-com-choc), a genome-scale metabolic model of an organism or community that the file does not name. It holds 3 reactions and 2 genes.

reaction | equation | compartment | EC | gene rule | PMID
L-Glutamate:ammonia ligase (ADP-forming) | ammonium + L-glutamate + ATP -> H+ + L-glutamine + ADP + phosphate | cytosol | - | bin_022_contig33_52596_54236_+ | -
L-aspartate:fumarate antiport | L-aspartate [extracellular] + fumarate [cytosol] <-> L-aspartate [cytosol] + fumarate [extracellular] | several | - | - | -
L-Aspartate ammonia-lyase | L-aspartate <-> ammonium + fumarate | cytosol | - | bin_022_contig46_28138_29631_- | -